KBase model GCF_000012665.1: Exchange and demand reactions
Organism: Oleidesulfovibrio alaskensis G20
86 reactions.

Boundary reactions, extracellular space, leaves the system: Gly-Gln; ARSENOBETAINE; BET; Gly-Cys; D-Mannitol; Gly-Met; Spermidine; gly-asp-L; Vitamin B12; N-Acetyl-D-glucosamine; Butyro-betaine; Fumarate; Gly-Phe; Sorbitol; Hg2+; Sucrose; Maltose; Ala-His; Uracil; Ursin; Cys-Gly; L-Glutamine; Ala-Gln; L-Valine; Cd2+; BIOT; Cbl; L-alanylglycine; Ala-Leu; GLUM; Pb; PAN; CO2; Succinate; Vitamin B12r; Gly-Tyr; ala-L-asp-L; Gly-Leu; ala-L-glu-L; L-Lysine; gly-glu-L; met-L-ala-L; ocdca; L-Tyrosine; Palmitate; L-Leucine; gly-pro-L; Myristic acid; Glycerol; PPi; Putrescine; TRHL; L-Proline; 2-keto-3-deoxygluconate; Salicin; L-Isoleucine; Dulcose; D-Mannose; L-Lactate; XAN; Choline; ala-L-Thr-L; crotonobetaine; gly-asn-L; D-Fructose.
Boundary reactions, extracellular space, both ways: Fe2+; Ca2+; O2; H+; Sulfate; Cl-; Mn2+; fe3; K+; Co2+; Phosphate; Cu2+; Zn2+; Mg; D-Glucose; NH3; Na+; H2O.
Boundary reactions, cytosol, leaves the system: Biomass; glycogen(n-1); S-Adenosyl-4-methylthio-2-oxobutanoate.